Reactions with no subsystem in Erysipelotrichaceae bacterium 3_1_53 (part 1 of 2)
Subsystem of 658659.0 (lanl/friendlyNets), a genome-scale metabolic model of Erysipelotrichaceae bacterium 3_1_53. It holds 239 reactions and 204 genes.

1. isohexadecanoyl-lipoteichoic acid synthesis (n=24), linked, unsubstituted, EC 2.7.8.12
   24 CDPglycerol + Diglucosyl-1,2 diisohexadecanoylglycerol <-> Isohexadecanoyllipoteichoic acid (n=24), linked, unsubstituted + 24 CMP + 24 H+  (cytosol)
   Genes: EFP60367.1 or EFP60368.1

2. isohexadecanoyl-lipoteichoic acid synthesis (n=24), linked, N-acetylglucosamine substituted, EC 2.7.8.-
   24 UDP-N-acetylglucosamine + Isohexadecanoyllipoteichoic acid (n=24), linked, unsubstituted <-> Isohexadecanoyllipoteichoic acid (n=24), linked, N-acetyl-D-glucosamine + 24 UDP  (cytosol)
   Genes: EFP59905.1

3. DNA replication
   -> DNA replication  (cytosol)
   Genes: ((EFP62307.1 or EFP62594.1) and EFP62968.1 and (EFP63279.1 or EFP62269.1 or EFP61290.1) and EFP62537.1 and EFP60997.1 and EFP62389.1 and EFP61902.1 and EFP62616.1 and EFP62972.1 and EFP62390.1 and (EFP61808.1 or EFP62969.1) and EFP62959.1) or EFP62359.1 or EFP62055.1

4. biomass
   0.00719528 Siroheme + 0.00719528 Mn2+ + 0.0251172 Phosphatidylglycerol dioctadecanoyl + 0.00309563 Stearoyllipoteichoic acid (n=24), linked, glucose substituted + 0.0251172 phosphatidylethanolamine dioctadecanoyl + 0.00719528 Heme + 0.0251172 Stearoylcardiolipin (B. subtilis) + 0.00309563 tcam + 0.00719528 Ca2+ + 0.00309563 Stearoyllipoteichoic acid (n=24), linked, D-alanine substituted + 0.00719528 Cl- + 0.323695 L-Lysine + 0.00719528 Pyridoxal phosphate + 0.00719528 2-Demethylmenaquinone 8 + 0.0116907 dGTP + 0.00719528 S-Adenosyl-L-methionine + 0.409331 Glycine + 0.176189 L-Phenylalanine + RNA transcription + Protein biosynthesis + 0.161028 L-Proline + 0.00719528 Calomide + 0.00719528 Tetrahydrofolate + 0.00719528 FAD + 0.0544956 L-Tryptophan + 0.0151845 TTP + 0.0424026 GTP + 0.00309563 glycerol teichoic acid (n=45), linked, unsubstituted + 0.11104 L-Tyrosine + 0.186842 L-Threonine + 0.00309563 Stearoyllipoteichoic acid (n=24), linked, unsubstituted + 0.267561 L-Alanine + 0.00719528 Sulfate + 0.0261242 CTP + 0.261005 L-Glutamine + 41.2914 ATP + 0.00719528 NADP + 0.056954 L-Cysteine + 0.00719528 Fe2+ + 0.00719528 BIOT + 0.193398 L-Arginine + 0.00719528 Putrescine + 0.34746 L-Leucine + 0.00719528 UDP-N-acetylglucosamine + 0.00719528 CoA + 0.00719528 ACP + 0.00719528 Spermidine + 0.00309563 Stearoyllipoteichoic acid (n=24), linked, N-acetyl-D-glucosamine + 0.148326 L-Aspartate + 0.00719528 TPP + 0.00309563 glycerol teichoic acid (n=45), linked, D-ala substituted + 0.00719528 Mg + 0.00309563 Bactoprenyl diphosphate + 0.00719528 NAD + DNA replication + 0.261005 L-Glutamate + 0.00309563 Peptidoglycan polymer (n subunits) + 0.0151845 dATP + 0.00719528 FMN + 0.00719528 K+ + 0.216753 L-Serine + 0.00719528 GSH + 0.00719528 Zn2+ + 0.00719528 Menaquinone 8 + 0.307716 L-Valine + 0.148326 L-Asparagine + 41.257 H+ + 0.0819482 L-Histidine + 0.113498 L-Methionine + 0.0116907 dCTP + 0.00719528 Riboflavin + 0.270429 L-Isoleucine + 0.0282247 UTP + 0.00719528 5-Methyltetrahydrofolate + 0.00719528 fe3 + 0.00719528 10-Formyltetrahydrofolate + 0.00309563 glycerol teichoic acid (n=45), linked, glucose substituted + 0.00719528 Ubiquinone-8 + 0.00719528 Co2+ + 0.00719528 Cu2+ -> 0.00719528 Dimethylbenzimidazole + Biomass + 0.00719528 Cobinamide + 41.2498 Phosphate + 0.00719528 apo-ACP + 41.257 ADP + 0.0123825 Peptidoglycan polymer (n-1 subunits) + 45.354 H2O + 0.184897 PPi  (cytosol)

5. Teichoic acid (glucose substituted) export, EC 3.6.3.40
   Prenol-45n teichoic acid-glucose substituted + Peptidoglycan polymer (n-1 subunits) <-> Undecaprenylphosphate + glycerol teichoic acid (n=45), linked, glucose substituted + H+  (cytosol)
   Genes: (EFP60370.1 or EFP62570.1) and EFP60371.1

6. Teichoic acid (unsubstituted) export, EC 3.6.3.40
   Prenol-45n teichoic acid + Peptidoglycan polymer (n-1 subunits) <-> glycerol teichoic acid (n=45), linked, unsubstituted + H+ + Undecaprenylphosphate  (cytosol)
   Genes: (EFP60370.1 or EFP62570.1) and EFP60371.1

7. Teichoic acid (D-alanine substituted) export, EC 3.6.3.40
   Prenol-45n teichoic acid-alanine substituted + Peptidoglycan polymer (n-1 subunits) <-> glycerol teichoic acid (n=45), linked, D-ala substituted + H+ + Undecaprenylphosphate  (cytosol)
   Genes: (EFP60370.1 or EFP62570.1) and EFP60371.1

8. Peptidoglycan subunit synthesis
   Undecaprenyl-diphospho-N-acetylmuramoyl--N-acetylglucosamine-L-ala-D-glu-meso-2-6-diaminopimeloyl-D-ala-D-ala + Peptidoglycan polymer (n-1 subunits) <-> Bactoprenyl diphosphate + Peptidoglycan polymer (n subunits)  (cytosol)
   Genes: EFP62670.1 or EFP61704.1 or EFP62283.1

9. aminopeptidase, EC 3.4.13.18
   gly-asp-L + H2O <-> Glycine + L-Aspartate  (cytosol)
   Genes: EFP60800.1 or EFP60627.1 or EFP60291.1 or EFP62867.1 or EFP62118.1 or EFP62867.1 or EFP62118.1

10. Gly-Phe aminopeptidase, EC 3.4.11.2
   Gly-Phe + H2O <-> L-Phenylalanine + Glycine  (cytosol)
   Genes: EFP60800.1 or EFP60627.1 or EFP60291.1 or EFP62867.1 or EFP62118.1 or EFP62867.1 or EFP62118.1

11. aminopeptidase, EC 3.4.13.18
   H2O + L-alanylglycine <-> L-Alanine + Glycine  (cytosol)
   Genes: EFP60800.1 or EFP60627.1 or EFP60291.1 or EFP62867.1 or EFP62118.1 or EFP62867.1 or EFP62118.1

12. Gly-Try aminopeptidase, EC 3.4.11.2
   Gly-Tyr + H2O <-> L-Tyrosine + Glycine  (cytosol)
   Genes: EFP60800.1 or EFP60627.1 or EFP60291.1 or EFP62867.1 or EFP62118.1 or EFP62867.1 or EFP62118.1

13. aminopeptidase, EC 3.4.13.18
   Gly-Gln + H2O <-> Glycine + L-Glutamine  (cytosol)
   Genes: EFP60800.1 or EFP60627.1 or EFP60291.1 or EFP62867.1 or EFP62118.1 or EFP62867.1 or EFP62118.1

14. Gly-Cys aminopeptidase, EC 3.4.11.2
   Gly-Cys + H2O <-> Glycine + L-Cysteine  (cytosol)
   Genes: EFP60800.1 or EFP60627.1 or EFP60291.1 or EFP62867.1 or EFP62118.1 or EFP62867.1 or EFP62118.1

15. methionyl aminopeptidase
   gly-glu-L + H2O <-> L-Glutamate + Glycine  (cytosol)
   Genes: EFP60800.1 or EFP60627.1 or EFP60291.1 or EFP62867.1 or EFP62118.1 or EFP62867.1 or EFP62118.1

16. 10-Formyltetrahydrofolate:L-glutamate ligase (ADP-forming), EC 6.3.2.12, 6.3.2.17
   10-Formyltetrahydrofolate + ATP + L-Glutamate -> 10-Formyl-THF-L-glutamate + ADP + Phosphate + H+  (cytosol)
   Genes: EFP60134.1 and EFP60134.1

17. methionyl aminopeptidase
   H2O + ala-L-glu-L <-> L-Glutamate + L-Alanine  (cytosol)
   Genes: EFP60800.1 or EFP60627.1 or EFP60291.1 or EFP62867.1 or EFP62118.1 or EFP62867.1 or EFP62118.1

18. gamma-glutamyltranspeptidase family protein, EC 2.3.2.2
   L-Glutamate + H+ + L-3-Cyanoalanine -> gamma-Glutamyl-3-aminopropiononitrile + H2O + CO2  (cytosol)
   Genes: EFP60527.1

19. methionyl aminopeptidase
   H2O + ala-L-Thr-L <-> L-Threonine + L-Alanine  (cytosol)
   Genes: EFP60800.1 or EFP60627.1 or EFP60291.1 or EFP62867.1 or EFP62118.1 or EFP62867.1 or EFP62118.1

20. aminopeptidase, EC 3.4.13.18
   Ala-Gln + H2O <-> L-Alanine + L-Glutamine  (cytosol)
   Genes: EFP60800.1 or EFP60627.1 or EFP60291.1 or EFP62867.1 or EFP62118.1 or EFP62867.1 or EFP62118.1

21. aminopeptidase, EC 3.4.13.18
   H2O + ala-L-asp-L <-> L-Alanine + L-Aspartate  (cytosol)
   Genes: EFP60800.1 or EFP60627.1 or EFP60291.1 or EFP62867.1 or EFP62118.1 or EFP62867.1 or EFP62118.1

22. aminopeptidase, EC 3.4.13.18
   Ala-His + H2O <-> L-Alanine + L-Histidine  (cytosol)
   Genes: EFP60800.1 or EFP60627.1 or EFP60291.1 or EFP62867.1 or EFP62118.1 or EFP62867.1 or EFP62118.1

23. methionyl aminopeptidase
   met-L-ala-L + H2O + H+ <-> L-Alanine + L-Methionine  (cytosol)
   Genes: EFP60800.1 or EFP60627.1 or EFP60291.1 or EFP62867.1 or EFP62118.1 or EFP62867.1 or EFP62118.1

24. UDP-N-acetylmuramate-alanine ligase
   ATP + L-Alanine + UDP-MurNAc -> H2O + ADP + Phosphate + UDP-N-acetylmuramoyl-L-alanine  (cytosol)

25. L-methionine:thioredoxin-disulfide S-oxidoreductase [L-methionine (R)-S-oxide-forming], EC 1.8.4.14
   H2O + L-Methionine + trdox <-> L-Methionine (R)-S-oxide + trdrd  (cytosol)
   Genes: EFP59759.1

26. O3-acetyl-L-serine:thiosulfate 2-amino-2-carboxyethyltransferase (reducing, L-cysteine-forming), EC 2.5.1.47, 2.5.1.49
   H2S2O3 + O-Acetyl-L-serine + trdrd -> Acetate + Sulfite + H+ + L-Cysteine + trdox  (cytosol)
   Genes: EFP61578.1 or EFP60981.1

27. rxn00625
   S + Sulfite -> H2S2O3  (cytosol)

28. peptide-methionine:thioredoxin-disulfide S-oxidoreductase, EC 1.8.4.12
   Peptide-L-methionine + H2O + trdox <-> Peptide-L-methionine (R)-S-oxide + trdrd  (cytosol)
   Genes: EFP59654.1

29. hydrogen peroxide reductase (thioredoxin), EC 1.11.1.-
   H2O2 + trdrd -> 2 H2O + trdox  (cytosol)
   Genes: EFP61106.1

30. aminopeptidase, EC 3.4.13.18
   H2O + Gly-Met <-> Glycine + L-Methionine  (cytosol)
   Genes: EFP60800.1 or EFP60627.1 or EFP60291.1 or EFP62867.1 or EFP62118.1 or EFP62867.1 or EFP62118.1

31. Gly-Leu aminopeptidase, EC 3.4.11.2
   Gly-Leu + H2O <-> Glycine + L-Leucine  (cytosol)
   Genes: EFP60800.1 or EFP60627.1 or EFP60291.1 or EFP62867.1 or EFP62118.1 or EFP62867.1 or EFP62118.1

32. methionyl aminopeptidase
   H2O + gly-asn-L <-> Glycine + L-Asparagine  (cytosol)
   Genes: EFP60800.1 or EFP60627.1 or EFP60291.1 or EFP62867.1 or EFP62118.1 or EFP62867.1 or EFP62118.1

33. Lysophospholipase L1 (2-acylglycerophosphoethanolamine, n-C16:1) (periplasm), EC 3.1.1.5
   1-Acyl-sn-glycero-3-phosphoethanolamine hexadec-9-enoyl + H2O <-> Glycerophosphoethanolamine + hexadecenoate + H+  (cytosol)
   Genes: EFP62559.1

34. Lysophospholipase L2 (2-acylglycerophosphoethanolamine, n-C12:0), EC 3.1.1.5
   2-Acyl-sn-glycero-3-phosphoethanolamine dodecanoyl + H2O <-> H+ + Glycerophosphoethanolamine + ddca  (cytosol)
   Genes: EFP62559.1

35. Lysophospholipase L1 (2-acylglycerophosphoethanolamine, n-C18:1) (periplasm), EC 3.1.1.5
   L-2-Lysophosphatidylethanolamine + H2O <-> H+ + Glycerophosphoethanolamine + octadecenoate  (cytosol)
   Genes: EFP62559.1

36. Lysophospholipase L2 (2-acylglycerophosphoethanolamine, n-C16:0), EC 3.1.1.5
   2-Acyl-sn-glycero-3-phosphoethanolamine (n-C16:0) + H2O <-> Palmitate + H+ + Glycerophosphoethanolamine  (cytosol)
   Genes: EFP62559.1

37. Lysophospholipase L1 (2-acylglycerophosphotidate, n-C16:0) (periplasm), EC 3.1.1.5
   1-hexadecanoyl-sn-glycerol 3-phosphate + H2O <-> 2 H+ + Glycerol-3-phosphate + Palmitate  (cytosol)
   Genes: EFP62559.1

38. isopentadecanoyl-CDPdiacylglycerol:sn-glycerol-3-phosphate 3-phosphatidyltransferase, EC 2.7.8.5
   Glycerol-3-phosphate + CDP-1,2-diisopentadecanoylglycerol <-> Diisopentadecanoylphosphatidylglycerophosphate + CMP  (cytosol)
   Genes: EFP62280.1 or EFP62125.1 or EFP61754.1

39. Lysophospholipase L2 (2-acylglycerophosphotidate, n-C12:0), EC 3.1.1.5
   2-dodecanoyl-sn-glycerol 3-phosphate + H2O <-> ddca + 2 H+ + Glycerol-3-phosphate  (cytosol)
   Genes: EFP62559.1

40. Lysophospholipase L1 (2-acylglycerophosphotidate, n-C12:0) (periplasm), EC 3.1.1.5
   1-dodecanoyl-sn-glycerol 3-phosphate + H2O <-> H+ + Glycerol-3-phosphate + ddca  (cytosol)
   Genes: EFP62559.1

41. Lysophospholipase L2 (2-acylglycerophosphotidate, n-C18:1), EC 3.1.1.5
   2-octadec-11-enoyl-sn-glycerol 3-phosphate + H2O <-> octadecenoate + 2 H+ + Glycerol-3-phosphate  (cytosol)
   Genes: EFP62559.1

42. Lysophospholipase L1 (2-acylglycerophosphotidate, n-C18:1) (periplasm), EC 3.1.1.5
   1-octadec-11-enoyl-sn-glycerol 3-phosphate + H2O <-> 2 H+ + Glycerol-3-phosphate + octadecenoate  (cytosol)
   Genes: EFP62559.1

43. anteisopentadecanoyl-CDPdiacylglycerol:sn-glycerol-3-phosphate 3-phosphatidyltransferase, EC 2.7.8.5
   CDP-1,2-dianteisopentadecanoylglycerol + Glycerol-3-phosphate <-> Dianteisopentadecanoylphosphatidylglycerophosphate + CMP  (cytosol)
   Genes: EFP62280.1 or EFP62125.1 or EFP61754.1

44. Phosphatidylglycerol synthase (n-C16:0), EC 2.7.8.5
   CDP-1,2-dihexadecanoylglycerol + Glycerol-3-phosphate <-> Phosphatidylglycerophosphate dihexadecanoyl + CMP  (cytosol)
   Genes: EFP62280.1 or EFP62125.1 or EFP61754.1

45. Phosphatidylglycerol synthase (n-C18:1), EC 2.7.8.5
   CDP-1,2-dioctadec-11-enoylglycerol + Glycerol-3-phosphate <-> Phosphatidylglycerophosphate dioctadec-11-enoyl + CMP  (cytosol)
   Genes: EFP62280.1 or EFP62125.1 or EFP61754.1

46. Lysophospholipase L2 (2-acylglycerophosphotidate, n-C18:0), EC 3.1.1.5
   2-octadecanoyl-sn-glycerol 3-phosphate + H2O <-> ocdca + 2 H+ + Glycerol-3-phosphate  (cytosol)
   Genes: EFP62559.1

47. Lysophospholipase L1 (2-acylglycerophosphotidate, n-C18:0) (periplasm), EC 3.1.1.5
   1-octadecanoyl-sn-glycerol 3-phosphate + H2O <-> H+ + Glycerol-3-phosphate + ocdca  (cytosol)
   Genes: EFP62559.1

48. isohexadecanoyl-CDPdiacylglycerol:sn-glycerol-3-phosphate 3-phosphatidyltransferase, EC 2.7.8.5
   Glycerol-3-phosphate + CDP-1,2-diisohexadecanoylglycerol <-> Diisohexadecanoylphosphatidylglycerophosphate + CMP  (cytosol)
   Genes: EFP62280.1 or EFP62125.1 or EFP61754.1

49. Lysophospholipase L2 (2-acylglycerophosphotidate, n-C16:1), EC 3.1.1.5
   2-hexadec-9-enoyl-sn-glycerol 3-phosphate + H2O <-> 2 H+ + Glycerol-3-phosphate + hexadecenoate  (cytosol)
   Genes: EFP62559.1

50. glycerol-3-phosphate acyltransferase (C12:0), EC 2.3.1.15
   Glycerol-3-phosphate + Dodecanoyl-ACP -> ACP + 1-dodecanoyl-sn-glycerol 3-phosphate  (cytosol)
   Genes: EFP62078.1

51. acyl-[acyl-carrier-protein] synthetase  (n-C16:1), EC 6.2.1.20
   ATP + ACP + hexadecenoate -> Hexadecenoyl-ACP + PPi + AMP + 2 H+  (cytosol)
   Genes: EFP62078.1

52. laurate-[acyl-carrier-protein] ligase, EC 6.2.1.20
   ATP + ddca + ACP -> PPi + AMP + H+ + Dodecanoyl-ACP  (cytosol)
   Genes: EFP62078.1

53. acyl-[acyl-carrier-protein] synthetase  (n-C14:1), EC 6.2.1.20
   ATP + ACP + tetradecenoate -> PPi + AMP + 2 H+ + Tetradecenoyl-ACP  (cytosol)
   Genes: EFP62078.1

54. glycerol-3-phosphate acyltransferase (C14:1), EC 2.3.1.15
   Tetradecenoyl-ACP + 2 H+ + Glycerol-3-phosphate -> ACP + 1-tetradec-7-enoyl-sn-glycerol 3-phosphate  (cytosol)
   Genes: EFP62078.1

55. Lysophospholipase L1 (2-acylglycerophosphotidate, n-C14:1) (periplasm), EC 3.1.1.5
   1-tetradec-7-enoyl-sn-glycerol 3-phosphate + H2O -> tetradecenoate + 2 H+ + Glycerol-3-phosphate  (cytosol)
   Genes: EFP62559.1

56. Phosphatidylglycerol synthase (n-C18:0), EC 2.7.8.5
   Glycerol-3-phosphate + CDP-1,2-dioctadecanoylglycerol <-> Phosphatidylglycerophosphate dioctadecanoyl + CMP  (cytosol)
   Genes: EFP62280.1 or EFP62125.1 or EFP61754.1

57. phosphatidylglycerol phosphate phosphatase (n-C18:0), EC 3.1.3.27
   H2O + Phosphatidylglycerophosphate dioctadecanoyl -> Phosphate + H+ + Phosphatidylglycerol dioctadecanoyl  (cytosol)

58. stearoyl-cardiolipin synthase
   2 Phosphatidylglycerol dioctadecanoyl -> Glycerol + Stearoylcardiolipin (B. subtilis)  (cytosol)

59. Lysophospholipase L2 (2-acylglycerophosphotidate, n-C16:0), EC 3.1.1.5
   2-hexadecanoyl-sn-glycerol 3-phosphate + H2O <-> 2 H+ + Glycerol-3-phosphate + Palmitate  (cytosol)
   Genes: EFP62559.1

60. Phosphatidylglycerol synthase (n-C14:1), EC 2.7.8.5
   Glycerol-3-phosphate + CDP-1,2-ditetradec-7-enoylglycerol <-> Phosphatidylglycerophosphate ditetradec-7-enoyl + CMP  (cytosol)
   Genes: EFP62280.1 or EFP62125.1 or EFP61754.1

61. Lysophospholipase L2 (2-acylglycerophosphotidate, n-C14:0), EC 3.1.1.5
   2-tetradecanoyl-sn-glycerol 3-phosphate + H2O <-> 2 H+ + Glycerol-3-phosphate + Myristic acid  (cytosol)
   Genes: EFP62559.1

62. Glycerophosphodiester phosphodiesterase (Glycerophosphoserine), EC 3.1.4.46
   Glycerophosphoserine + H2O <-> L-Serine + H+ + Glycerol-3-phosphate  (cytosol)
   Genes: EFP60891.1 or EFP60890.1

63. Phosphatidylserine syntase (n-C18:0), EC 2.7.8.8
   L-Serine + CDP-1,2-dioctadecanoylglycerol -> CMP + 2 H+ + phosphatidylserine dioctadecanoyl  (cytosol)

64. Phosphatidylserine decarboxylase (n-C18:0), EC 4.1.1.65
   phosphatidylserine dioctadecanoyl + 2 H+ -> CO2 + phosphatidylethanolamine dioctadecanoyl  (cytosol)

65. anteisoheptadecanoyl-CDPdiacylglycerol:sn-glycerol-3-phosphate 3-phosphatidyltransferase, EC 2.7.8.5
   Glycerol-3-phosphate + CDP-1,2-dianteisoheptadecanoylglycerol <-> Dianteisoheptadecanoylphosphatidylglycerophosphate + CMP  (cytosol)
   Genes: EFP62280.1 or EFP62125.1 or EFP61754.1

66. Phosphatidylglycerol synthase (n-C14:0), EC 2.7.8.5
   CDP-1,2-ditetradecanoylglycerol + Glycerol-3-phosphate <-> Phosphatidylglycerophosphate ditetradecanoyl + CMP  (cytosol)
   Genes: EFP62280.1 or EFP62125.1 or EFP61754.1

67. isoheptadecanoyl-CDPdiacylglycerol:sn-glycerol-3-phosphate 3-phosphatidyltransferase, EC 2.7.8.5
   CDP-1,2-diisoheptadecanoylglycerol + Glycerol-3-phosphate <-> Diisoheptadecanoylphosphatidylglycerophosphate + CMP  (cytosol)
   Genes: EFP62280.1 or EFP62125.1 or EFP61754.1

68. glycerol-3-phosphate acyltransferase (C16:0), EC 2.3.1.15
   Palmitoyl-ACP + 2 H+ + Glycerol-3-phosphate -> ACP + 1-hexadecanoyl-sn-glycerol 3-phosphate  (cytosol)
   Genes: EFP62078.1

69. Lysophospholipase L1 (2-acylglycerophosphotidate, n-C16:1) (periplasm), EC 3.1.1.5
   1-hexadec-9-enoyl-sn-glycerol 3-phosphate + H2O <-> 2 H+ + Glycerol-3-phosphate + hexadecenoate  (cytosol)
   Genes: EFP62559.1

70. isotetradecanoyl-CDPdiacylglycerol:sn-glycerol-3-phosphate 3-phosphatidyltransferase, EC 2.7.8.5
   Glycerol-3-phosphate + CDP-1,2-diisotetradecanoylglycerol <-> Diisotetradecanoylphosphatidylglycerophosphate + CMP  (cytosol)
   Genes: EFP62280.1 or EFP62125.1 or EFP61754.1

71. Lysophospholipase L1 (2-acylglycerophosphotidate, n-C14:0) (periplasm), EC 3.1.1.5
   H2O + 1-tetradecanoyl-sn-glycerol 3-phosphate <-> H+ + Glycerol-3-phosphate + Myristic acid  (cytosol)
   Genes: EFP62559.1

72. Phosphatidylglycerol synthase (n-C12:0), EC 2.7.8.5
   Glycerol-3-phosphate + CDP-1,2-didodecanoylglycerol <-> Phosphatidylglycerophosphate didodecanoyl + CMP  (cytosol)
   Genes: EFP62280.1 or EFP62125.1 or EFP61754.1

73. Phosphatidylglycerol synthase (n-C16:1), EC 2.7.8.5
   Glycerol-3-phosphate + CDP-1,2-dihexadec-9-enoylglycerol <-> Phosphatidylglycerophosphate dihexadec-9-enoyl + CMP  (cytosol)
   Genes: EFP62280.1 or EFP62125.1 or EFP61754.1

74. Lysophospholipase L2 (2-acylglycerophosphoethanolamine, n-C14:0), EC 3.1.1.5
   2-Acyl-sn-glycero-3-phosphoethanolamine tetradecanoyl + H2O <-> Myristic acid + H+ + Glycerophosphoethanolamine  (cytosol)
   Genes: EFP62559.1

75. Lysophospholipase L2 (2-acylglycerophosphoethanolamine, n-C18:1), EC 3.1.1.5
   2-Acyl-sn-glycero-3-phosphoethanolamine octadec-11-enoyl + H2O <-> H+ + Glycerophosphoethanolamine + octadecenoate  (cytosol)
   Genes: EFP62559.1

76. Lysophospholipase L2 (2-acylglycerophosphoethanolamine, n-C18:0), EC 3.1.1.5
   2-Acyl-sn-glycero-3-phosphoethanolamine (n-C18:0) + H2O <-> H+ + Glycerophosphoethanolamine + ocdca  (cytosol)
   Genes: EFP62559.1

77. Lysophospholipase L1 (2-acylglycerophosphoethanolamine, n-C14:0) (periplasm), EC 3.1.1.5
   1-Acyl-sn-glycero-3-phosphoethanolamine tetradecanoyl + H2O <-> H+ + Glycerophosphoethanolamine + Myristic acid  (cytosol)
   Genes: EFP62559.1

78. Lysophospholipase L1 (2-acylglycerophosphoethanolamine, n-C12:0) (periplasm), EC 3.1.1.5
   1-Acyl-sn-glycero-3-phosphoethanolamine dodecanoyl + H2O <-> H+ + Glycerophosphoethanolamine + ddca  (cytosol)
   Genes: EFP62559.1

79. Lysophospholipase L1 (2-acylglycerophosphoethanolamine, n-C16:0) (periplasm), EC 3.1.1.5
   1-Acyl-sn-glycero-3-phosphoethanolamine hexadecanoyl + H2O <-> H+ + Palmitate + Glycerophosphoethanolamine  (cytosol)
   Genes: EFP62559.1

80. Lysophospholipase L1 (2-acylglycerophosphoglycerol, n-C16:0) (periplasm), EC 3.1.1.5
   1-Acyl-sn-glycero-3-phosphoglycerol hexadecanoyl + H2O <-> H+ + Palmitate + Glycerophosphoglycerol  (cytosol)
   Genes: EFP62559.1

81. Lysophospholipase L2 (2-acylglycerophosphoglycerol, n-C16:0), EC 3.1.1.5
   2-Acyl-sn-glycero-3-phosphoglycerol hexadecanoyl + H2O <-> H+ + Palmitate + Glycerophosphoglycerol  (cytosol)
   Genes: EFP62559.1

82. Glycerophosphodiester phosphodiesterase (Glycerophosphoglycerol), EC 3.1.4.46
   Glycerophosphoglycerol + H2O -> Glycerol + H+ + Glycerol-3-phosphate  (cytosol)
   Genes: EFP60891.1 or EFP60890.1

83. Lysophospholipase L1 (2-acylglycerophosphoglycerol, n-C16:1) (periplasm), EC 3.1.1.5
   1-Acyl-sn-glycero-3-phosphoglycerol hexadec-9-enoyl + H2O <-> H+ + Glycerophosphoglycerol + hexadecenoate  (cytosol)
   Genes: EFP62559.1

84. Lysophospholipase L2 (2-acylglycerophosphoglycerol, n-C12:0), EC 3.1.1.5
   2-Acyl-sn-glycero-3-phosphoglycerol dodecanoyl + H2O <-> H+ + ddca + Glycerophosphoglycerol  (cytosol)
   Genes: EFP62559.1

85. Lysophospholipase L1 (2-acylglycerophosphoglycerol, n-C12:0) (periplasm), EC 3.1.1.5
   1-Acyl-sn-glycero-3-phosphoglycerol dodecanoyl + H2O <-> H+ + ddca + Glycerophosphoglycerol  (cytosol)
   Genes: EFP62559.1

86. Lysophospholipase L1 (2-acylglycerophosphoglycerol, n-C18:0) (periplasm), EC 3.1.1.5
   1-Acyl-sn-glycero-3-phosphoglycerol octadecanoyl + H2O <-> H+ + ocdca + Glycerophosphoglycerol  (cytosol)
   Genes: EFP62559.1

87. Lysophospholipase L2 (2-acylglycerophosphoglycerol, n-C18:0), EC 3.1.1.5
   2-Acyl-sn-glycero-3-phosphoglycerol octadecanoyl + H2O <-> H+ + ocdca + Glycerophosphoglycerol  (cytosol)
   Genes: EFP62559.1

88. Lysophospholipase L1 (2-acylglycerophosphoglycerol, n-C14:1) (periplasm), EC 3.1.1.5
   1-Acyl-sn-glycero-3-phosphoglycerol tetradec-7-enoyl + H2O <-> H+ + Glycerophosphoglycerol + tetradecenoate  (cytosol)
   Genes: EFP62559.1

89. Lysophospholipase L2 (2-acylglycerophosphoglycerol, n-C14:0), EC 3.1.1.5
   2-Acyl-sn-glycero-3-phosphoglycerol tetradecanoyl + H2O <-> H+ + Glycerophosphoglycerol + Myristic acid  (cytosol)
   Genes: EFP62559.1

90. Lysophospholipase L2 (2-acylglycerophosphoglycerol, n-C18:1), EC 3.1.1.5
   2-Acyl-sn-glycero-3-phosphoglycerol octadec-11-enoyl + H2O <-> H+ + Glycerophosphoglycerol + octadecenoate  (cytosol)
   Genes: EFP62559.1

91. Lysophospholipase L1 (2-acylglycerophosphoglycerol, n-C14:0) (periplasm), EC 3.1.1.5
   1-Acyl-sn-glycero-3-phosphoglycerol tetradecanoyl + H2O <-> H+ + Glycerophosphoglycerol + Myristic acid  (cytosol)
   Genes: EFP62559.1

92. Lysophospholipase L1 (2-acylglycerophosphoglycerol, n-C18:1) (periplasm), EC 3.1.1.5
   1-Acyl-sn-glycero-3-phosphoglycerol octadec-11-enoyl + H2O <-> H+ + Glycerophosphoglycerol + octadecenoate  (cytosol)
   Genes: EFP62559.1

93. Lysophospholipase L2 (2-acylglycerophosphoglycerol, n-C16:1), EC 3.1.1.5
   2-Acyl-sn-glycero-3-phosphoglycerol hexadec-9-enoyl + H2O <-> H+ + Glycerophosphoglycerol + hexadecenoate  (cytosol)
   Genes: EFP62559.1

94. Lysophospholipase L2 (2-acylglycerophosphoethanolamine, n-C16:1), EC 3.1.1.5
   2-Acyl-sn-glycero-3-phosphoethanolamine hexadec-9-enoyl + H2O <-> H+ + Glycerophosphoethanolamine + hexadecenoate  (cytosol)
   Genes: EFP62559.1

95. Lysophospholipase L1 (2-acylglycerophosphoethanolamine, n-C14:1) (periplasm), EC 3.1.1.5
   1-Acyl-sn-glycero-3-phosphoethanolamine tetradec-7-enoyl + H2O <-> H+ + Glycerophosphoethanolamine + tetradecenoate  (cytosol)
   Genes: EFP62559.1

96. 1-tetradecanoyl-sn-glycerol 3-phosphate O-acyltransferase (n-C14:0), EC 2.3.1.51
   Myristoyl-ACP + 1-tetradecanoyl-sn-glycerol 3-phosphate + H+ -> ACP + 1,2-ditetradecanoyl-sn-glycerol 3-phosphate  (cytosol)
   Genes: EFP62088.1

97. CDP-diacylglycerol synthetase (n-C14:0), EC 2.7.7.41
   CTP + 1,2-ditetradecanoyl-sn-glycerol 3-phosphate -> PPi + H+ + CDP-1,2-ditetradecanoylglycerol  (cytosol)
   Genes: EFP62299.1

98. Lactose galactohydrolase, EC 3.2.1.108, 3.2.1.23
   LACT + H2O <-> D-Glucose + Galactose  (cytosol)
   Genes: EFP62797.1

99. D-glucose aldose-ketose-isomerase, EC 5.3.1.5
   D-Glucose <-> D-Fructose  (cytosol)
   Genes: EFP62823.1

100. Amylomaltase (maltohexaose), EC 2.4.1.25
   Maltose + Maltohexaose <-> Maltoheptaose + D-Glucose  (cytosol)
   Genes: EFP61388.1

101. diacylglycerol kinase (n-C14:1), EC 2.7.1.107
   1,2-Diacyl-sn-glycerol ditetradec-7-enoyl + ATP -> 1,2-ditetradec-7-enoyl-sn-glycerol 3-phosphate + ADP  (cytosol)
   Genes: EFP62364.1

102. CDP-diacylglycerol synthetase (n-C14:1), EC 2.7.7.41
   CTP + 1,2-ditetradec-7-enoyl-sn-glycerol 3-phosphate -> CDP-1,2-ditetradec-7-enoylglycerol + PPi + H+  (cytosol)
   Genes: EFP62299.1

103. anteisoheptadecanoyl-Diacylglycerol kinase, EC 2.7.1.107
   1,2-Dianteisoheptadecanoyl-sn-glycerol + ATP <-> 1,2-dianteisoheptadecanoyl-sn-glycerol 3-phosphate + ADP  (cytosol)
   Genes: EFP62364.1

104. anteisoheptadecanoyl-phosphatidate cytidylyltransferase, EC 2.7.7.41
   CTP + 1,2-dianteisoheptadecanoyl-sn-glycerol 3-phosphate -> CDP-1,2-dianteisoheptadecanoylglycerol + PPi + H+  (cytosol)
   Genes: EFP62299.1

105. biotin-carboxyl-carrier-protein:carbon-dioxide ligase (ADP-forming), EC 6.3.4.14
   H2CO3 + Holo-[carboxylase] + ATP -> Carboxybiotin-carboxyl-carrier protein + ADP + Phosphate + H+  (cytosol)
   Genes: EFP62079.1 and EFP63139.1 and EFP62080.1

106. 13-methyl-3-oxo-tetra-decanoyl-ACP:NADP+ oxidoreductase, EC 1.1.1.0
   13-methyl-3-oxo-tetra-decanoyl-ACP + NADPH + H+ <-> 13-methyl-3-hydroxy-tetra-decanoyl-ACP + NADP  (cytosol)
   Genes: EFP60867.1 or EFP62021.1

107. 13-methyl-3-hydroxy-tetra-decanoyl-ACP hydro-lyase, EC 4.2.1.0
   13-methyl-3-hydroxy-tetra-decanoyl-ACP <-> 13-methyl-trans-tetra-dec-2-enoyl-ACP + H2O  (cytosol)
   Genes: EFP62086.1

108. 8-methyl-3-oxo-nonanoyl-ACP:NADP+ oxidoreductase, EC 1.1.1.0
   8-methyl-3-oxo-nonanoyl-ACP + NADPH + H+ <-> 8-methyl-3-hydroxy-nonanoyl-ACP + NADP  (cytosol)
   Genes: EFP60867.1 or EFP62021.1

109. methionyl aminopeptidase
   gly-pro-L + H2O -> L-Proline + Glycine  (cytosol)
   Genes: EFP60800.1 or EFP60627.1 or EFP60291.1 or EFP62867.1 or EFP62118.1 or EFP62867.1 or EFP62118.1

110. lactate oxidation, EC 1.1.2.3
   L-Lactate + Ubiquinone-8 -> Ubiquinol-8 + Pyruvate  (cytosol)
   Genes: EFP63216.1 or EFP62117.1 or EFP62116.1

111. UTP:pyruvate 2-O-phosphotransferase, EC 2.7.1.40
   UTP + Pyruvate -> UDP + Phosphoenolpyruvate + H+  (cytosol)
   Genes: EFP61087.1 or EFP62424.1

112. pyruvate ferredoxin oxidoreductase, EC 1.2.7.1
   Reducedferredoxin + CO2 + Acetyl-CoA + H+ <-> Oxidizedferredoxin + CoA + Pyruvate  (cytosol)
   Genes: EFP63391.1

113. CTP:pyruvate 2-O-phosphotransferase, EC 2.7.1.40
   Pyruvate + CTP -> Phosphoenolpyruvate + H+ + CDP  (cytosol)
   Genes: EFP61087.1 or EFP62424.1

114. isopentadecanoyl-Diacylglycerol kinase, EC 2.7.1.107
   1,2-Diisopentadecanoyl-sn-glycerol + ATP <-> 1,2-diisopentadecanoyl-sn-glycerol 3-phosphate + ADP  (cytosol)
   Genes: EFP62364.1

115. isopentadecanoyl-phosphatidate cytidylyltransferase, EC 2.7.7.41
   CTP + 1,2-diisopentadecanoyl-sn-glycerol 3-phosphate -> PPi + H+ + CDP-1,2-diisopentadecanoylglycerol  (cytosol)
   Genes: EFP62299.1

116. diacylglycerol kinase (n-C18:1), EC 2.7.1.107
   1,2-Diacyl-sn-glycerol dioctadec-11-enoyl + ATP <-> 1,2-dioctadec-11-enoyl-sn-glycerol 3-phosphate + ADP  (cytosol)
   Genes: EFP62364.1

117. CDP-diacylglycerol synthetase (n-C18:1), EC 2.7.7.41
   CTP + 1,2-dioctadec-11-enoyl-sn-glycerol 3-phosphate -> PPi + H+ + CDP-1,2-dioctadec-11-enoylglycerol  (cytosol)
   Genes: EFP62299.1

118. diacylglycerol kinase (n-C16:0), EC 2.7.1.107
   1,2-Diacyl-sn-glycerol dihexadecanoyl + ATP -> 1,2-dihexadecanoyl-sn-glycerol 3-phosphate + ADP  (cytosol)
   Genes: EFP62364.1